Tyrosine metabolism in an organism or community that the file does not name
Subsystem of SRR9220388.asm1 (Gibbons-Lab/2021_microbiome_course_data), a genome-scale metabolic model of an organism or community that the file does not name. It holds 5 reactions and 3 genes.
The model file names no subsystems; reactions are grouped by the subsystem or pathway that their identifiers have in BiGG, VMH, KEGG or MetaCyc, so a group may be only a fragment of its pathway.

reaction | equation | compartment | EC | gene rule | PMID
Homogentisateoxygen 1 2 oxidoreductase  decyclizing | Homogentisate + O2 => 4 Maleylacetoacetate + H+ | cytosol | 1.13.11.5 | - | -
Maleylacetoacetate isomerase | 4 Maleylacetoacetate => 4 Fumarylacetoacetate | cytosol | 5.2.1.2 | k141_2403_73 | -
Fumarylacetoacetase | 4 Fumarylacetoacetate + H2O => Acetoacetate + Fumarate + H+ | cytosol | 3.7.1.2 | - | -
2-hydroxyhepta-2,4-diene-1,7-dioate isomerase | 2-Hydroxyhepta-2-4-dienedioate <=> 2-Oxohept-3-ene-1,7-dioate | cytosol | - | k141_1500_184 | -
2-oxo-hept-3-ene-1,7-dioate hydratase | 2-Oxohept-3-ene-1,7-dioate + H2O => 2,4-Dihydroxyhept-2-enedioate | cytosol | 4.2.1.- | k141_1500_180 | -